One subsystem of Lactobacillus sp. UMNPBX8 (Tjmoutinho/Lactobacillus), a genome-scale metabolic model of Lactobacillus sp. UMNPBX8: 6 reactions and 1 gene.
The model file names no subsystems; reactions are grouped by the subsystem or pathway that their identifiers have in BiGG, VMH, KEGG or MetaCyc, so a group may be only a fragment of its pathway.

- 4-Coumaroyl-CoA + Pelargonin <=> CoA + Pelargonidin 3-O-beta-D-glucoside 5-O-(6-coumaroyl-beta-D-glucoside) in the cytosol. hydroxycinnamoyl-CoA:anthocyanidin 3,5-diglucoside 5-O-glucoside-6'''-O-hydroxycinnamoyltransferase (EC 2.3.1.153), encoded by 2042039_._3_._peg_._290.
- Caffeoyl-CoA + Cyanin <=> CoA + Cyanidin 3-glucoside 5-caffeoylglucoside in the cytosol. hydroxycinnamoyl-CoA:anthocyanidin 3,5-diglucoside 5-O-glucoside-6'''-O-hydroxycinnamoyltransferase (EC 2.3.1.153), encoded by 2042039_._3_._peg_._290.
- Caffeoyl-CoA + Delphin <=> CoA + Delphinidin 3-glucoside 5-caffoyl-glucoside in the cytosol. hydroxycinnamoyl-CoA:anthocyanidin 3,5-diglucoside 5-O-glucoside-6'''-O-hydroxycinnamoyltransferase (EC 2.3.1.153), encoded by 2042039_._3_._peg_._290.
- 4-Coumaroyl-CoA + Delphin <=> CoA + Delphinidin 3-O-beta-D-glucoside 5-O-(6-coumaroyl-beta-D-glucoside) in the cytosol. hydroxycinnamoyl-CoA:anthocyanidin 3,5-diglucoside 5-O-glucoside-6'''-O-hydroxycinnamoyltransferase (EC 2.3.1.153), encoded by 2042039_._3_._peg_._290.
- Caffeoyl-CoA + Pelargonin <=> CoA + Pelargonidin 3-glucoside 5-caffeoylglucoside in the cytosol. hydroxycinnamoyl-CoA:anthocyanidin 3,5-diglucoside 5-O-glucoside-6'''-O-hydroxycinnamoyltransferase (EC 2.3.1.153), encoded by 2042039_._3_._peg_._290.
- 4-Coumaroyl-CoA + Cyanin <=> CoA + Cyanidin 3-O-beta-D-glucoside 5-O-(6-coumaroyl-beta-D-glucoside) in the cytosol. hydroxycinnamoyl-CoA:anthocyanidin 3,5-diglucoside 5-O-glucoside-6'''-O-hydroxycinnamoyltransferase (EC 2.3.1.153), encoded by 2042039_._3_._peg_._290.

Subsystem: Anthocyanin biosynthesis